Tryptophan metabolism in Lactobacillus johnsonii NCC 533
Subsystem of Lactobacillus johnsonii NCC 533 (Tjmoutinho/Lactobacillus), a genome-scale metabolic model of Lactobacillus johnsonii NCC 533. It holds 3 reactions and 2 genes.
The model file names no subsystems; reactions are grouped by the subsystem or pathway that their identifiers have in BiGG, VMH, KEGG or MetaCyc, so a group may be only a fragment of its pathway.

1. 5-Hydroxykynurenamine decarboxy-lyase (rxn03360_c), EC 4.1.1.28
   CO2 + 5-Hydroxykynurenamine <-> H+ + 5-Hydroxykynurenine  (cytosol)
   Genes: 257314_._6_._peg_._1140 or 257314_._6_._peg_._1141

2. L-Tryptophan decarboxy-lyase (rxn00484_c), EC 4.1.1.105, 4.1.1.28
   L-Tryptophan + H+ -> CO2 + Tryptamine  (cytosol)
   Genes: 257314_._6_._peg_._1140 or 257314_._6_._peg_._1141

3. 5-Hydroxy-L-tryptophan decarboxy-lyase (rxn01948_c), EC 4.1.1.28
   H+ + 5-Hydroxy-L-tryptophan <-> CO2 + Serotonin  (cytosol)
   Genes: 257314_._6_._peg_._1140 or 257314_._6_._peg_._1141